One subsystem of BiGGr 562_22334, a genome-scale metabolic model of Escherichia coli (genome 562.22334): 18 reactions and 32 genes.
The model file names no subsystems; reactions are grouped by the subsystem or pathway that their identifiers have in BiGG, VMH, KEGG or MetaCyc, so a group may be only a fragment of its pathway.

1. Glucose-1-phosphatase, EC 3.1.3.10
   D-glucopyranose 1-phosphate(2-) + H2O => D-glucopyranose + phosphate  (cytosol)
   Genes: ECAIKINI_01144 or ECAIKINI_02822 or ECAIKINI_02633

2. hexokinase (D-glucose:ATP), EC 2.7.1.1, 2.7.1.2
   ATP(4-) + D-glucopyranose => ADP(3-) + D-glucopyranose 6-phosphate(2-) + hydron  (cytosol)
   Genes: ECAIKINI_01231

3. pyruvate kinase, EC 2.7.1.40
   ADP(3-) + hydron + phosphonatoenolpyruvate => ATP(4-) + pyruvate  (cytosol)
   Genes: ECAIKINI_00685 or ECAIKINI_00500

4. glucose-1-phosphate adenylyltransferase, EC 2.7.7.27
   ATP(4-) + D-glucopyranose 1-phosphate(2-) + hydron => ADP alpha-D-glucoside(2-) + diphosphate(3-)  (cytosol)
   Genes: ECAIKINI_02296

5. phosphoenolpyruvate synthase, EC 2.7.9.2
   ATP(4-) + H2O + pyruvate => adenosine 5'-monophosphate(2-) + 2 hydron + phosphonatoenolpyruvate + phosphate  (cytosol)
   Genes: ECAIKINI_00527

6. glyceraldehyde-3-phosphate dehydrogenase, EC 1.2.1.12, 1.2.1.59
   glyceraldehyde 3-phosphate(2-) + NAD(1-) + phosphate <=> 3-phosphonato-D-glyceroyl phosphate(4-) + hydron + NADH(2-)  (cytosol)
   Genes: ECAIKINI_00604 or ECAIKINI_00220

7. phosphoglycerate kinase, EC 2.7.2.3
   3-phosphonato-D-glycerate(3-) + ATP(4-) <=> 3-phosphonato-D-glyceroyl phosphate(4-) + ADP(3-)  (cytosol)
   Genes: ECAIKINI_01797

8. enolase, EC 4.2.1.11
   2-phosphonato-D-glycerate(3-) <=> H2O + phosphonatoenolpyruvate  (cytosol)
   Genes: ECAIKINI_01609

9. phosphofructokinase, EC 2.7.1.11
   ATP(4-) + beta-D-fructofuranose 6-phosphate(2-) => ADP(3-) + beta-D-fructofuranose 1,6-bisphosphate(4-) + hydron  (cytosol)
   Genes: ECAIKINI_02857 or ECAIKINI_00547

10. fructose-bisphosphatase, EC 3.1.3.11
   beta-D-fructofuranose 1,6-bisphosphate(4-) + H2O => beta-D-fructofuranose 6-phosphate(2-) + phosphate  (cytosol)
   Genes: ECAIKINI_03186 or ECAIKINI_02866 or ECAIKINI_01806 or ECAIKINI_02633

11. glucose-6-phosphate isomerase, EC 5.3.1.9
   D-glucopyranose 6-phosphate(2-) <=> beta-D-fructofuranose 6-phosphate(2-)  (cytosol)
   Genes: ECAIKINI_02978

12. fructose 6-phosphate aldolase, EC 4.1.2
   beta-D-fructofuranose 6-phosphate(2-) <=> dihydroxyacetone + glyceraldehyde 3-phosphate(2-)  (cytosol)
   Genes: ECAIKINI_04209 or ECAIKINI_02891

13. fructose-bisphosphate aldolase, EC 4.1.2.13
   beta-D-fructofuranose 1,6-bisphosphate(4-) <=> glycerone phosphate(2-) + glyceraldehyde 3-phosphate(2-)  (cytosol)
   Genes: ECAIKINI_01796 or ECAIKINI_00956

14. triose-phosphate isomerase, EC 5.3.1.1
   glycerone phosphate(2-) <=> glyceraldehyde 3-phosphate(2-)  (cytosol)
   Genes: ECAIKINI_02860

15. pyruvate dehydrogenase, EC 1.2.1, 1.2.1.51, 1.2.4.1
   coenzyme A(4-) + NAD(1-) + pyruvate => acetyl-CoA(4-) + CO2 + NADH(2-)  (cytosol)
   Genes: ECAIKINI_03443 and ECAIKINI_03444 and ECAIKINI_03442

16. glucose-6-phosphate phosphatase, EC 3.1.3.58, 3.1.3.9
   D-glucopyranose 6-phosphate(2-) + H2O => D-glucopyranose + phosphate  (cytosol)
   Genes: ECAIKINI_04206 or ECAIKINI_02759 or ECAIKINI_01144

17. Glucose-1-phosphatase, EC 3.1.3.10
   D-glucopyranose 1-phosphate(2-) + H2O => D-glucopyranose + phosphate  (periplasm)
   Genes: ECAIKINI_04386 or ECAIKINI_03733

18. phosphoglycerate mutase, EC 5.4.2.1, 5.4.2.11, 5.4.2.12
   2-phosphonato-D-glycerate(3-) <=> 3-phosphonato-D-glycerate(3-)  (cytosol)
   Genes: ECAIKINI_04096 or ECAIKINI_02496

Genes: ECAIKINI_03186, ECAIKINI_02866, ECAIKINI_01806, ECAIKINI_02633, ECAIKINI_02296, ECAIKINI_00685, ECAIKINI_00500, ECAIKINI_01144, ECAIKINI_02822, ECAIKINI_01609, ECAIKINI_01796, ECAIKINI_00956, ECAIKINI_00527, ECAIKINI_02978, ECAIKINI_01797, ECAIKINI_04209, ECAIKINI_02891, ECAIKINI_00604, ECAIKINI_00220, ECAIKINI_01231, ECAIKINI_03443, ECAIKINI_03444, ECAIKINI_03442, ECAIKINI_04206, ECAIKINI_02759, ECAIKINI_04386, ECAIKINI_03733, ECAIKINI_02857, ECAIKINI_00547, ECAIKINI_04096, ECAIKINI_02496, ECAIKINI_02860

Subsystem: Glycolysis / Gluconeogenesis